Path2Models BMID000000141057: Phenylpropanoid biosynthesis
Organism: Clostridium saccharolyticum (strain ATCC 35040 / DSM 2544 / NRCC 2533 / WM1)
1 reaction.
The model assigns no subsystems; reactions are grouped by the KEGG pathway of their KEGG reaction, so a group may be only a fragment of its pathway. Arrows are two-way because the pipeline did not curate directions.

1. R04999 (MNXR15869_i)
   H2O + coumarin <-> H(+) + cis-2-coumarate  (intracellular)